Path2Models BMID000000140920: Starch and sucrose metabolism
Organism: Rahnella aquatilis (strain ATCC 33071 / DSM 4594 / JCM 1683 / NBRC 105701 / NCIMB 13365 / CIP 78.65)
36 reactions and 47 genes.
The model assigns no subsystems; reactions are grouped by the KEGG pathway of their KEGG reaction, so a group may be only a fragment of its pathway. Arrows are two-way because the pipeline did not curate directions.

reaction | equation | compartment | EC | gene rule | PMID
MNXR35757_i: alpha-D-Glucose 6-phosphate ketol-isomerase | beta-D-fructofuranose 6-phosphate(2-) ⇌ alpha-D-glucose 6-phosphate(2-) | intracellular | 5.3.1.9 | Rahaq2_4202 | -
MNXR34277_i: alpha-D-Glucose 1-phosphate 1,6-phosphomutase | alpha-D-glucose 6-phosphate(2-) ⇌ alpha-D-glucose 1-phosphate(2-) | intracellular | 5.4.2.10, 5.4.2.2, 5.4.2.5, 5.4.2.6, 5.4.2.8 | Rahaq2_3203 | -
MNXR37123_i: UTP:alpha-D-glucose-1-phosphate uridylyltransferase | H(+) + diphosphate(3-) + UDP-D-glucose(2-) ⇌ H(+) + UTP (3-) + alpha-D-glucose 1-phosphate(2-) | intracellular | 2.7.7.9 | Rahaq2_1830 | -
MNXR39729_i: UDP-glucose glucophosphohydrolase | H2O + UDP-D-glucose(2-) ⇌ 2 H(+) + UMP(2-) + alpha-D-glucose 1-phosphate(2-) | intracellular | 3.6.1.45, 3.6.1.8, 3.6.1.9 | Rahaq2_0681 | -
MNXR33815_i: ATP:alpha-D-glucose-1-phosphate adenylyltransferase | H(+) + ATP + alpha-D-glucose 1-phosphate(2-) ⇌ diphosphate(3-) + ADP-D-glucose | intracellular | 2.7.7.27 | Rahaq2_0228 | -
MNXR59368_i: ADP-glucose:1,4-alpha-D-glucan 4-alpha-D-glucosyltransferase | linear maltodextrin + ADP ⇌ ADP-D-glucose + linear maltodextrin | intracellular | 2.4.1.21 | Rahaq2_0229 | -
MNXR59322_i: 1,4-alpha-D-Glucan:1,4-alpha-D-glucan 6-alpha-D-(1,4-alpha-D-glucano)-transferase | linear maltodextrin ⇌ starch | intracellular | 2.4.1.18 | Rahaq2_0226 | -
MNXR14946_i: 1,4-alpha-D-Glucan glucanohydrolase | starch ⇌ starch + H2O | intracellular | 3.2.1.1 | Rahaq2_3390 or Rahaq2_4965 or Rahaq2_5023 | -
MNXR59323_i: 1,4-alpha-D-Glucan:orthophosphate alpha-D-glucosyltransferase | linear maltodextrin + alpha-D-glucose 1-phosphate(2-) ⇌ starch + phosphate | intracellular | 2.4.1.1 | Rahaq2_0230 or Rahaq2_0244 or Rahaq2_0587 | -
MNXR61295_i: R09995 | alpha,alpha-trehalose ⇌ starch | intracellular | - | Rahaq2_0227 or Rahaq2_2353 or Rahaq2_4842 | -
MNXR59801_i: 1,4-alpha-D-Glucan:1,4-alpha-D-glucan 4-alpha-D-glycosyltransferase | maltose ⇌ D-glucopyranose + linear maltodextrin | intracellular | 2.4.1.25 | Rahaq2_0245 or Rahaq2_0588 or Rahaq2_1123 or Rahaq2_4178 | -
MNXR5123_i: alpha,alpha-trehalose glucohydrolase | alpha,alpha-trehalose + H2O ⇌ 2 D-glucopyranose | intracellular | 3.2.1.28 | Rahaq2_4934 | -
MNXR55962_i: alpha,alpha-Trehalose-6-phosphate phosphoglucohydrolase | H2O + alpha,alpha-trehalose 6-phosphate(2-) ⇌ D-glucopyranose + beta-D-glucose 6-phosphate(2-) | intracellular | 3.2.1.122, 3.2.1.93 | Rahaq2_0553 or Rahaq2_4327 | -
MNXR6562_i: beta-D-Glucose 1-phosphate 1,6-phosphomutase | beta-D-glucose 1-phosphate(2-) ⇌ beta-D-glucose 6-phosphate(2-) | intracellular | 5.4.2.6 | Rahaq2_4022 | -
MNXR36154_i: Sucrose:2,1-beta-D-fructan 1-beta-D-fructosyltransferase | sucrose + Levan ⇌ D-glucopyranose + Levan | intracellular | 2.4.1.10 | Rahaq2_5035 | -
MNXR34806_i: sucrose:phosphate alpha-D-glucosyltransferase | sucrose + phosphate ⇌ beta-D-fructofuranose + alpha-D-glucose 1-phosphate(2-) | intracellular | 2.4.1.7 | Rahaq2_3998 or Rahaq2_4030 | -
MNXR35952_i: ATP:D-fructose 6-phosphotransferase | H(+) + ADP + beta-D-fructofuranose 6-phosphate(2-) ⇌ beta-D-fructofuranose + ATP | intracellular | 2.7.1.1, 2.7.1.4 | Rahaq2_3479 or Rahaq2_4786 | -
MNXR57585_i: Sucrose 6-phosphate fructohydrolase | H2O + Sucrose 6-phosphate ⇌ beta-D-fructofuranose + alpha-D-glucose 6-phosphate(2-) | intracellular | 3.2.1.26, 3.2.1.- | Rahaq2_4783 or Rahaq2_5009 | -
MNXR14890_i: ATP:alpha-D-glucose 6-phosphotransferase | H(+) + alpha-D-glucose 6-phosphate(2-) + ADP ⇌ ATP + alpha-D-glucose | intracellular | 2.7.1.1, 2.7.1.2 | Rahaq2_1208 | -
MNXR11052_i: sucrose alpha-glucohydrolase | sucrose + H2O ⇌ beta-D-fructofuranose + alpha-D-glucose | intracellular | 3.2.1.20, 3.2.1.21, 3.2.1.22, 3.2.1.26, 3.2.1.48 | Rahaq2_1123 or Rahaq2_4178 or Rahaq2_4783 or Rahaq2_5009 | -
MNXR59493_i: D-Glucoside glucohydrolase | H2O + D-glucoside ⇌ a primary alcohol + alpha-D-glucose | intracellular | 3.2.1.21 | Rahaq2_0584 or Rahaq2_1799 or Rahaq2_2118 | -
MNXR14508_i: maltose glucohydrolase | maltose + H2O ⇌ 2 alpha-D-glucose | intracellular | 3.2.1.20 | Rahaq2_1123 or Rahaq2_4178 or Rahaq2_0245 or Rahaq2_0588 | -
MNXR14892_i: alpha-D-Glucose 6-phosphate phosphohydrolase | H2O + alpha-D-glucose 6-phosphate(2-) ⇌ phosphate + alpha-D-glucose | intracellular | 3.1.3.9 | Rahaq2_1208 | -
MNXR35545_i: D-Glucose-1-phosphate:D-glucose-1-phosphate 6-phosphotransferase | alpha-D-glucose 1,6-bisphosphate(4-) + alpha-D-glucose ⇌ 2 alpha-D-glucose 1-phosphate(2-) | intracellular | 2.7.1.41 | Rahaq2_3498 | -
MNXR59394_i: UDPglucose:D-glucose-6-phosphate 1-alpha-D-glucosyltransferase | H(+) + UDP + alpha,alpha-trehalose 6-phosphate(2-) ⇌ alpha-D-glucose 6-phosphate(2-) + UDP-D-glucose(2-) | intracellular | 2.4.1.15 | Rahaq2_4935 | -
MNXR24865_i: UDP-glucose:NAD+ 6-oxidoreductase | H2O + UDP-D-glucose(2-) + 2 NAD(+) ⇌ 3 H(+) + 2 NADH(2-) + UDP-alpha-D-glucuronate(3-) | intracellular | 1.1.1.22 | Rahaq2_2029 | -
MNXR5459_i: UDP-glucuronate 4-epimerase | UDP-alpha-D-galacturonate ⇌ UDP-alpha-D-glucuronate(3-) | intracellular | 5.1.3.6 | Rahaq2_2030 | -
MNXR59419_i: UDP-glucose:glycogen 4-alpha-D-glucosyltransferase | UDP + Cellulose ⇌ UDP-D-glucose(2-) + Cellulose | intracellular | 2.4.1.12 | Rahaq2_0128 | -
MNXR35780_i: 1,4-beta-D-Glucan glucohydrolase | H2O + Cellulose ⇌ beta-D-glucose + Cellulose | intracellular | 3.2.1.21 | Rahaq2_0584 or Rahaq2_1799 or Rahaq2_2118 | -
MNXR14507_i: cellobiose glucohydrolase | H2O + cellobiose ⇌ 2 beta-D-glucose | intracellular | 3.2.1.21 | Rahaq2_0584 or Rahaq2_1799 or Rahaq2_2118 | -
MNXR35779_i: 1,4-(1,3;1,4)-beta-D-Glucan 4-glucanohydrolase | H2O + Cellulose ⇌ cellobiose + Cellulose | intracellular | 3.2.1.4, 3.2.1.91 | Rahaq2_0124 | -
MNXR35715_i: Pectin pectylhydrolase | H2O + a pectin ⇌ methanol + Pectate | intracellular | 3.1.1.11 | Rahaq2_3135 | -
MNXR5121_i: Trehalose-6-phosphate phosphohydrolase | H2O + alpha,alpha-trehalose 6-phosphate(2-) ⇌ alpha,alpha-trehalose + phosphate | intracellular | 3.1.3.12 | Rahaq2_4936 | -
MNXR15148_i: R02780 | 2 H(+) + alpha,alpha-trehalose 6-phosphate(2-) + Protein histidine ⇌ alpha,alpha-trehalose + Protein N(pi)-phospho-L-histidine | intracellular | 2.7.1.69 | Rahaq2_0554 or Rahaq2_1174 | -
MNXR15560_i: Protein-N(pai)-phosphohistidine:sugar N(pai)-phosphotransferase | 2 H(+) + maltose 6'-phosphate(2-) + Protein histidine ⇌ maltose + Protein N(pi)-phospho-L-histidine | intracellular | 2.7.1.69 | Rahaq2_0859 or Rahaq2_1174 or Rahaq2_2292 | -
MNXR3648_i: Maltose alpha-D-glucosylmutase | alpha,alpha-trehalose ⇌ maltose | intracellular | 5.4.99.16, 5.4.99.6 | Rahaq2_5023 | -

Genes: Rahaq2_4202, Rahaq2_3203, Rahaq2_1208, Rahaq2_1830, Rahaq2_2029, Rahaq2_3135, Rahaq2_3479, Rahaq2_4786, Rahaq2_0681, Rahaq2_0584, Rahaq2_1799, Rahaq2_2118, Rahaq2_4783, Rahaq2_5009, Rahaq2_1123, Rahaq2_4178, Rahaq2_0124, Rahaq2_0128, Rahaq2_2030, Rahaq2_4935, Rahaq2_0228, Rahaq2_0226, Rahaq2_4936, Rahaq2_4934, Rahaq2_0553, Rahaq2_4327, Rahaq2_4022, Rahaq2_3390, Rahaq2_4965, Rahaq2_5023, Rahaq2_0245, Rahaq2_0588, Rahaq2_0230, Rahaq2_0244, Rahaq2_0587, Rahaq2_5035, Rahaq2_0229, Rahaq2_3998, Rahaq2_4030, Rahaq2_0554, Rahaq2_1174, Rahaq2_0859, Rahaq2_2292, Rahaq2_0227, Rahaq2_2353, Rahaq2_4842, Rahaq2_3498